Glycerolipid metabolism in an organism or community that the file does not name
Subsystem of MEint2729 (celawson87/reverseEcology), a genome-scale metabolic model of an organism or community that the file does not name. It holds 3 reactions and 7 genes.
The model file names no subsystems; reactions are grouped by the subsystem or pathway that their identifiers have in BiGG, VMH, KEGG or MetaCyc, so a group may be only a fragment of its pathway.

reaction | equation | compartment | EC | gene rule | PMID
rxn00763_c: Glycerol:NAD+ oxidoreductase | NAD + Glycerol ⇌ NADH + H+ + D-Glyceraldehyde | cytosol | 1.1.1.-, 1.1.1.1, 1.1.1.21 | MEint2729_CDS_2906 or MEint2729_CDS_1990 or MEint2729_CDS_2905 | -
rxn01286_c: D-Glyceraldehyde:NAD+ oxidoreductase | H2O + NAD + D-Glyceraldehyde → NADH + 2 H+ + Glycerate | cytosol | 1.2.1.3 | MEint2729_CDS_2581 or MEint2729_CDS_3247 | -
rxn00615_c: ATP:glycerol 3-phosphotransferase | ATP + Glycerol ⇌ ADP + Glycerol-3-phosphate | cytosol | 2.7.1.30 | MEint2729_CDS_2455 or MEint2729_CDS_2442 | -

Genes: MEint2729_CDS_2906, MEint2729_CDS_1990, MEint2729_CDS_2905, MEint2729_CDS_2455, MEint2729_CDS_2442, MEint2729_CDS_2581, MEint2729_CDS_3247